AGORA 1.03 Rhodococcus rhodochrous ATCC 21198: Nucleotide interconversion
Organism: Rhodococcus rhodochrous ATCC 21198
58 reactions and 43 genes.

reaction | equation | compartment | EC | gene rule | PMID
deoxycytidine kinase | ATP + Deoxycytidine <=> ADP + dCMP + proton | cytosol | - | - | -
Cytidylate Kinase (dCMP) | ATP + dCMP <=> ADP + dCDP | cytosol | 2.7.4.13, 2.7.4.14, 2.7.4.25 | g.214743.CDS.4468 | -
Nucleoside-Diphosphate Kinase (ATP:dCDP) | ATP + dCDP <=> ADP + dCTP | cytosol | 2.7.4.6 | g.214743.CDS.918 | -
Adenylate Kinase | AMP + ATP <=> 2 ADP | cytosol | 2.7.4.3 | g.214743.CDS.5819 | -
Adenylate Cyclase | ATP => 3,5-cyclic AMP(1-) + Diphosphate | cytosol | 4.6.1.1 | (g.214743.CDS.5417 or g.214743.CDS.5882 or g.214743.CDS.491 or g.214743.CDS.444 or g.214743.CDS.4954) or (g.214743.CDS.5882 or g.214743.CDS.5417 or g.214743.CDS.444 or g.214743.CDS.4954 or g.214743.CDS.491) | -
3, 5-Cyclic-Nucleotide Phosphodiesterase | 3,5-cyclic AMP(1-) + Water => AMP + proton | cytosol | 3.1.4.17, 3.1.4.53 | g.214743.CDS.3112 | -
ADPribose Diphosphatase | ADPribose + Water => AMP + 2 proton + alpha-D-Ribose 5-phosphate | cytosol | 3.6.1.13 | g.214743.CDS.5616 | -
Adenylosuccinate Synthase | L-aspartate(1-) + GTP + IMP => N6-(1,2-Dicarboxyethyl)-AMP + GDP + 2 proton + hydrogenphosphate | cytosol | 6.3.4.4 | g.214743.CDS.5690 | -
3, 5-Bisphosphate Nucleotidase | Water + adenosine 3,5-bismonophosphate(4-) => AMP + hydrogenphosphate | cytosol | 3.1.3.7, 3.1.3.97 | unknown gene | -
ATPcytidine 5-Phosphotransferase | ATP + Cytidine => ADP + CMP + proton | cytosol | 2.7.1.213, 2.7.1.48 | g.214743.CDS.416 | -
cytidine kinase (GTP) | Cytidine + GTP => CMP + GDP + proton | cytosol | 2.7.1.213, 2.7.1.48 | g.214743.CDS.416 | -
Cytidylate Kinase (CMP) | ATP + CMP <=> ADP + CDP | cytosol | 2.7.4.14, 2.7.4.25 | g.214743.CDS.4468 | -
Nucleoside-Diphosphate Kinase (ATP:CDP) | ATP + CDP <=> ADP + CTP | cytosol | 2.7.4.6 | g.214743.CDS.918 | -
Ribonucleoside-Diphosphate Reductase (CDP) | CDP + Reduced thioredoxin => dCDP + Water + Oxidized thioredoxin | cytosol | 1.17.4.1 | g.214743.CDS.2932 and g.214743.CDS.2200 and g.214743.CDS.2021 | -
Deoxyuridine Phosphorylase | Deoxyuridine + hydrogenphosphate <=> 2-Deoxy-D-ribose 1-phosphate + uracil | cytosol | 2.4.2.1, 2.4.2.2, 2.4.2.3 | g.214743.CDS.4890 | -
IMP Dehydrogenase | Water + IMP + Nicotinamide adenine dinucleotide => proton + Nicotinamide adenine dinucleotide - reduced + Xanthosine 5-phosphate | cytosol | 1.1.1.205 | g.214743.CDS.5525 or g.214743.CDS.5768 or g.214743.CDS.4181 or g.214743.CDS.280 | -
GMP Synthase | ATP + L-glutamine + Water + Xanthosine 5-phosphate => AMP + L-glutamate(1-) + GMP + 2 proton + Diphosphate | cytosol | 6.3.5.2 | g.214743.CDS.5192 | -
Guanylate Kinase (GMP:ATP) | ATP + GMP <=> ADP + GDP | cytosol | 2.7.4.8 | g.214743.CDS.4912 or g.214743.CDS.4912 | -
guanylate kinase (GMPdATP) | dATP + GMP <=> dADP + GDP | cytosol | 2.7.4.8 | g.214743.CDS.4912 | -
Nucleoside-Diphosphate Kinase (ATP:dADP) | ATP + dADP <=> ADP + dATP | cytosol | 2.7.4.6 | g.214743.CDS.918 | -
ATP:AMP Phosphotransferase Ec:2.7.4.11 | ATP + dAMP(2-) <=> ADP + dADP | cytosol | - | g.214743.CDS.5819 | -
5-Nucleotidase (GMP) | GMP + Water => Guanosine + hydrogenphosphate | cytosol | 3.1.3.5 | g.214743.CDS.342 | -
Guanosine ribohydrolase | Guanosine + Water => Guanine + D-ribose | cytosol | 3.2.2.1, 3.2.2.8 | g.214743.CDS.4668 | -
Guanosine Aminohydrolase | Guanosine + Water + proton <=> Ammonium + xanthosine | cytosol | 3.5.4.15 | g.214743.CDS.2507 | -
Purine-Nucleoside Phosphorylase (Xanthosine) | hydrogenphosphate + xanthosine <=> alpha-D-Ribose 1-phosphate + Xanthine | cytosol | 2.4.2.-, 2.4.2.1 | g.214743.CDS.4890 | -
Purine-Nucleoside Phosphorylase (Adenosine) | Adenosine + hydrogenphosphate <=> Adenine + alpha-D-Ribose 1-phosphate | cytosol | 2.4.2.1 | g.214743.CDS.4890 | -
Xanthosine hydrolase | Water + xanthosine => D-ribose + Xanthine | cytosol | 3.2.2.1 | g.214743.CDS.4668 | -
5-Nucleotidase (XMP) | Water + Xanthosine 5-phosphate => hydrogenphosphate + xanthosine | cytosol | 3.1.3.5 | g.214743.CDS.342 | -
Inosine hydrolase | Water + Inosine => Hypoxanthine + D-ribose | cytosol | 3.2.2.1, 3.2.2.2, 3.2.2.8 | g.214743.CDS.4668 | -
hypoxanthine dehydrogenase | Water + Hypoxanthine + Nicotinamide adenine dinucleotide => proton + Nicotinamide adenine dinucleotide - reduced + Xanthine | cytosol | 1.17.1.4 | g.214743.CDS.2684 or g.214743.CDS.61 or g.214743.CDS.359 | -
Nucleoside-Diphosphate Kinase (ATP:GDP) | ATP + GDP <=> ADP + GTP | cytosol | 2.7.4.6 | g.214743.CDS.918 | -
Nucleoside-Diphosphate Kinase (ATP:UDP) | ATP + UDP <=> ADP + UTP | cytosol | 2.7.4.6 | g.214743.CDS.918 | -
CTP Synthase (NH3) | ATP + Ammonium + UTP => ADP + CTP + 2 proton + hydrogenphosphate | cytosol | 6.3.4.2 | g.214743.CDS.5292 or g.214743.CDS.3806 | -
UTPcytidine 5-phosphotransferase | Cytidine + UTP => CMP + proton + UDP | cytosol | - | g.214743.CDS.416 | -
5-Nucleotidase (dAMP) | dAMP(2-) + Water => 2-deoxyadenosine + hydrogenphosphate | cytosol | 3.1.3.5, 3.1.3.89 | g.214743.CDS.342 | -
Deoxyadenosine Deaminase | 2-deoxyadenosine + Water + proton => Deoxyinosine + Ammonium | cytosol | 3.5.4.4 | g.214743.CDS.2452 or g.214743.CDS.4213 | -
5-Nucleotidase (AMP) | AMP + Water => Adenosine + hydrogenphosphate | cytosol | 3.1.3.5 | g.214743.CDS.342 | -
Adenosine Kinase | Adenosine + ATP => ADP + AMP + proton | cytosol | 2.7.1.20, 2.7.1.74 | g.214743.CDS.3798 or g.214743.CDS.1901 | -
3, 5-Cyclic-Nucleotide Phosphodiesterase | 3,5-cyclic GMP(1-) + Water => GMP + proton | cytosol | 3.1.4.17, 3.1.4.35 | g.214743.CDS.3112 | -
Ribonucleoside-Diphosphate Reductase (ADP) | ADP + Reduced thioredoxin => dADP + Water + Oxidized thioredoxin | cytosol | 1.17.4.1 | g.214743.CDS.2932 and g.214743.CDS.2200 and g.214743.CDS.2021 | -
Ribonucleoside-Diphosphate Reductase (GDP) | GDP + Reduced thioredoxin => dGDP + Water + Oxidized thioredoxin | cytosol | 1.17.4.1 | g.214743.CDS.2932 and g.214743.CDS.2200 and g.214743.CDS.2021 | -
Deoxyguanylate Kinase (dGMP:ATP) | ATP + dGMP <=> ADP + dGDP | cytosol | 2.7.4.12, 2.7.4.13, 2.7.4.8 | g.214743.CDS.4912 or g.214743.CDS.4912 | -
Nucleoside-Diphosphate Kinase (ATP:dGDP) | ATP + dGDP <=> ADP + dGTP | cytosol | 2.7.4.6 | g.214743.CDS.918 | -
Nucleoside triphosphate tripolyhydrolase | dGTP + Water => Deoxyguanosine + triphosphate(5-) | cytosol | 3.1.5.1 | g.214743.CDS.4017 | -
ATP:Deoxyguanosine 5-Phosphotransferase | ATP + Deoxyguanosine => ADP + dGMP + proton | cytosol | - | - | -
5-Nucleotidase (dGMP) | dGMP + Water => Deoxyguanosine + hydrogenphosphate | cytosol | 3.1.3.5, 3.1.3.89 | g.214743.CDS.342 | -
adenylate kinase (Inorganic triphosphate) | AMP + triphosphate(5-) <=> ADP + Diphosphate | cytosol | 2.7.4.3 | g.214743.CDS.5819 | -
Ribonucleoside-Diphosphate Reductase (UDP) | Reduced thioredoxin + UDP => dUDP + Water + Oxidized thioredoxin | cytosol | 1.17.4.1 | g.214743.CDS.2932 and g.214743.CDS.2200 and g.214743.CDS.2021 | -
Nucleoside-Diphosphate Kinase (ATP:dUDP) | ATP + dUDP <=> ADP + dUTP | cytosol | 2.7.4.6 | g.214743.CDS.918 | -
ATP:dUMP Phosphotransferase | ATP + dUMP <=> ADP + dUDP | cytosol | - | g.214743.CDS.3832 or g.214743.CDS.4912 | -
Sulfate Adenylyltransferase | ATP + proton + sulfate => 5-adenylyl sulfate(2-) + Diphosphate | cytosol | 2.7.7.4 | (g.214743.CDS.732 or g.214743.CDS.4657) or (g.214743.CDS.4246 or g.214743.CDS.129) | -
Thymidine Kinase (ATP:Thymidine) | ATP + Thymidine => ADP + dTMP + proton | cytosol | 2.7.1.145, 2.7.1.21 | - | -
DTMP Kinase | ATP + dTMP => ADP + dTDP | cytosol | 2.7.4.12, 2.7.4.13, 2.7.4.9 | g.214743.CDS.5391 or g.214743.CDS.3340 | -
Nucleoside-Diphosphate Kinase (ATP:dTDP) | ATP + dTDP <=> ADP + dTTP | cytosol | 2.7.4.6 | g.214743.CDS.918 | -
Thymidylate Synthase | dUMP + 5,10-Methylenetetrahydrofolate => 7,8-Dihydrofolate + dTMP | cytosol | 2.1.1.45 | g.214743.CDS.1255 | -
UMP Kinase | ATP + UMP <=> ADP + UDP | cytosol | 2.7.4.14, 2.7.4.22, 2.7.4.4 | g.214743.CDS.3832 or g.214743.CDS.5819 or g.214743.CDS.4912 | -
ITPcytidine 5-phosphotransferase | Cytidine + ITP(3-) => CMP + proton + IDP(3-) | cytosol | - | g.214743.CDS.4468 | -
Nucleoside-Diphosphate Kinase (ATP:IDP) | ATP + IDP(3-) <=> ADP + ITP(3-) | cytosol | 2.7.4.6 | g.214743.CDS.918 | -

Genes: g.214743.CDS.5819, g.214743.CDS.5417, g.214743.CDS.5882, g.214743.CDS.491, g.214743.CDS.444, g.214743.CDS.4954, g.214743.CDS.3798, g.214743.CDS.1901, g.214743.CDS.5616, g.214743.CDS.5690, g.214743.CDS.5292, g.214743.CDS.3806, g.214743.CDS.416, g.214743.CDS.4468, g.214743.CDS.2452, g.214743.CDS.4213, g.214743.CDS.4912, g.214743.CDS.5391, g.214743.CDS.3340, g.214743.CDS.4890, g.214743.CDS.5192, g.214743.CDS.4668, g.214743.CDS.2684, g.214743.CDS.61, g.214743.CDS.359, g.214743.CDS.5525, g.214743.CDS.5768, g.214743.CDS.4181, g.214743.CDS.280, g.214743.CDS.918, g.214743.CDS.342, g.214743.CDS.4017, g.214743.CDS.3112, g.214743.CDS.2932, g.214743.CDS.2200, g.214743.CDS.2021, g.214743.CDS.732, g.214743.CDS.4657, g.214743.CDS.4246, g.214743.CDS.129, g.214743.CDS.1255, g.214743.CDS.3832, g.214743.CDS.2507